Pathway: Metabolic pathways - Burkholderia stabilis (part 9 of 11)
KEGG pathway bstl01100
Organism: Burkholderia stabilis (Prokaryotes > Bacteria > Betaproteobacteria > Burkholderia)
Derived from the reference map by orthology, which does not show that the pathway is active here.

Further reactions:
1-Phosphatidyl-D-myo-inositol <=> Inositol 1-phosphate. 1-Phosphatidyl-D-myo-inositol + H2O <=> Inositol 1-phosphate + 1,2-Diacyl-sn-glycerol (R03332, EC 3.1.4.3, 4.6.1.13). Catalysed by phospholipase C: BBJ41_06260, BBJ41_12740, BBJ41_13835, BBJ41_20430, BBJ41_21360, BBJ41_26075, BBJ41_26705, BBJ41_27445, BBJ41_29500, BBJ41_33675; 1-phosphatidylinositol phosphodiesterase: BBJ41_23505.
Inositol 1-phosphate <=> myo-Inositol. Inositol 1-phosphate + H2O <=> myo-Inositol + Orthophosphate (R01185, EC 3.1.3.25). Catalysed by myo-inositol-1(or 4)-monophosphatase: BBJ41_01470.
myo-Inositol <=> 2,4,6/3,5-Pentahydroxycyclohexanone. myo-Inositol + NAD+ <=> 2,4,6/3,5-Pentahydroxycyclohexanone + NADH + H+ (R01183, EC 1.1.1.18). Catalysed by myo-inositol 2-dehydrogenase / D-chiro-inositol 1-dehydrogenase: BBJ41_04950.
2,4,6/3,5-Pentahydroxycyclohexanone <=> 3D-3,5/4-Trihydroxycyclohexane-1,2-dione. 2,4,6/3,5-Pentahydroxycyclohexanone <=> 3D-3,5/4-Trihydroxycyclohexane-1,2-dione + H2O (R02782, EC 4.2.1.44). Catalysed by inosose dehydratase: BBJ41_04945, BBJ41_04985.
3D-3,5/4-Trihydroxycyclohexane-1,2-dione <=> 5-Deoxy-D-glucuronate. 3D-3,5/4-Trihydroxycyclohexane-1,2-dione + H2O <=> 5-Deoxy-D-glucuronate (R08603, EC 3.7.1.22). Catalysed by 3D-(3,5/4)-trihydroxycyclohexane-1,2-dione acylhydrolase (decyclizing): BBJ41_04980.
5-Deoxy-D-glucuronate <=> 2-Deoxy-5-keto-D-gluconic acid (R08503, EC 5.3.1.30). Catalysed by 5-deoxy-glucuronate isomerase: BBJ41_04990.
Menaquinone <=> Menaquinol. Menaquinone + H+ + NADH <=> Menaquinol + NAD+ (R02964, EC 1.6.5.2). Catalysed by NAD(P)H dehydrogenase (quinone): BBJ41_31670, BBJ41_34355; NAD(P)H dehydrogenase (quinone): BBJ41_04380, BBJ41_04820, BBJ41_11240, BBJ41_30190, BBJ41_33910, BBJ41_35985; NAD(P)H dehydrogenase (quinone): BBJ41_28725.
4-Hydroxybenzoate <=> 4-Hydroxybenzaldehyde. 4-Hydroxybenzaldehyde + NAD+ + H2O <=> 4-Hydroxybenzoate + NADH + H+ (R01293, EC 1.2.1.28). Catalysed by benzaldehyde dehydrogenase (NAD): BBJ41_15895.
4-Hydroxybenzoate <=> 3,4-Dihydroxybenzoate. 4-Hydroxybenzoate + Oxygen + NADPH + H+ <=> 3,4-Dihydroxybenzoate + NADP+ + H2O (R01298, EC 1.14.13.2). Catalysed by p-hydroxybenzoate 3-monooxygenase: BBJ41_28265.
2-Polyprenyl-6-methoxyphenol <=> 2-Polyprenyl-6-methoxy-1,4-benzoquinone. 2-Polyprenyl-6-methoxyphenol + Oxygen <=> 2-Polyprenyl-6-methoxy-1,4-benzoquinone + H2O (R08773, EC 1.14.13.-). Catalysed by 2-octaprenyl-6-methoxyphenol hydroxylase: BBJ41_08775.
2-Polyprenyl-6-methoxy-1,4-benzoquinone <=> 2-Polyprenyl-3-methyl-6-methoxy-1,4-benzoquinone. 2-Polyprenyl-6-methoxy-1,4-benzoquinone + S-Adenosyl-L-methionine <=> 2-Polyprenyl-3-methyl-6-methoxy-1,4-benzoquinone + S-Adenosyl-L-homocysteine (R08774). Catalysed by demethylmenaquinone methyltransferase / 2-methoxy-6-polyprenyl-1,4-benzoquinol methylase: BBJ41_15115.
2-Polyprenyl-3-methyl-6-methoxy-1,4-benzoquinone <=> 2-Polyprenyl-3-methyl-5-hydroxy-6-methoxy-1,4-benzoquinone. 2-Polyprenyl-3-methyl-6-methoxy-1,4-benzoquinone + Reduced acceptor + Oxygen <=> 2-Polyprenyl-3-methyl-5-hydroxy-6-methoxy-1,4-benzoquinone + Acceptor + H2O (R08775, EC 1.14.13.-). Catalysed by 3-demethoxyubiquinol 3-hydroxylase: BBJ41_09595.
Links Ubiquinol and Ubiquinone. 2 Ubiquinol + Oxygen + 4 H+ <=> 2 Ubiquinone + 2 H2O + 4 H+ (R11325, EC 7.1.1.7). Catalysed by cytochrome bd ubiquinol oxidase subunit I: BBJ41_14675, BBJ41_27230, BBJ41_36065; cytochrome bd ubiquinol oxidase subunit II: BBJ41_14670, BBJ41_27235, BBJ41_36070.
Links Ubiquinol and Ubiquinone. 2 Ubiquinol + Oxygen + 8 H+ <=> 2 Ubiquinone + 2 H2O + 8 H+ (R11335, EC 7.1.1.3). Catalysed by cytochrome o ubiquinol oxidase subunit II: BBJ41_01545; cytochrome o ubiquinol oxidase subunit I: BBJ41_01550.
meso-2,6-Diaminoheptanedioate <=> UDP-N-acetylmuramoyl-L-alanyl-gamma-D-glutamyl-meso-2,6-diaminopimelate. ATP + UDP-N-acetylmuramoyl-L-alanyl-D-glutamate + meso-2,6-Diaminoheptanedioate <=> ADP + Orthophosphate + UDP-N-acetylmuramoyl-L-alanyl-gamma-D-glutamyl-meso-2,6-diaminopimelate (R02788, EC 6.3.2.13). Catalysed by UDP-N-acetylmuramoyl-L-alanyl-D-glutamate--2,6-diaminopimelate ligase: BBJ41_09570.
UDP-N-acetylmuramoyl-L-alanyl-gamma-D-glutamyl-meso-2,6-diaminopimelate <=> UDP-N-acetylmuramoyl-L-alanyl-D-glutamyl-6-carboxy-L-lysyl-D-alanyl-D-alanine. ATP + UDP-N-acetylmuramoyl-L-alanyl-gamma-D-glutamyl-meso-2,6-diaminopimelate + D-Alanyl-D-alanine <=> ADP + Orthophosphate + UDP-N-acetylmuramoyl-L-alanyl-D-glutamyl-6-carboxy-L-lysyl-D-alanyl-D-alanine (R04617, EC 6.3.2.10). Catalysed by UDP-N-acetylmuramoyl-tripeptide--D-alanyl-D-alanine ligase: BBJ41_09565.
UDP-N-acetylmuramoyl-L-alanyl-D-glutamyl-6-carboxy-L-lysyl-D-alanyl-D-alanine <=> Undecaprenyl-diphospho-N-acetylmuramoyl-L-alanyl-D-glutamyl-meso-2,6-diaminopimeloyl-D-alanyl-D-alanine. UDP-N-acetylmuramoyl-L-alanyl-D-glutamyl-6-carboxy-L-lysyl-D-alanyl-D-alanine + di-trans,poly-cis-Undecaprenyl phosphate <=> UMP + Undecaprenyl-diphospho-N-acetylmuramoyl-L-alanyl-D-glutamyl-meso-2,6-diaminopimeloyl-D-alanyl-D-alanine (R05630, EC 2.7.8.13). Catalysed by phospho-N-acetylmuramoyl-pentapeptide-transferase: BBJ41_09560.
Undecaprenyl-diphospho-N-acetylmuramoyl-L-alanyl-D-glutamyl-meso-2,6-diaminopimeloyl-D-alanyl-D-alanine <=> Undecaprenyl-diphospho-N-acetylmuramoyl-(N-acetylglucosamine)-L-alanyl-D-glutamyl-meso-2,6-diaminopimeloyl-D-alanyl-D-alanine. Undecaprenyl-diphospho-N-acetylmuramoyl-L-alanyl-D-glutamyl-meso-2,6-diaminopimeloyl-D-alanyl-D-alanine + UDP-N-acetyl-alpha-D-glucosamine <=> Undecaprenyl-diphospho-N-acetylmuramoyl-(N-acetylglucosamine)-L-alanyl-D-glutamyl-meso-2,6-diaminopimeloyl-D-alanyl-D-alanine + UDP (R05032, EC 2.4.1.227). Catalysed by UDP-N-acetylglucosamine--N-acetylmuramyl-(pentapeptide) pyrophosphoryl-undecaprenol N-acetylglucosamine transferase: BBJ41_09545.
alpha,alpha-Trehalose <=> D-Glucose. alpha,alpha-Trehalose + H2O <=> 2 D-Glucose (R00010, EC 3.2.1.28). Catalysed by alpha,alpha-trehalase: treA (BBJ41_24005).
UDP-glucose <=> alpha,alpha'-Trehalose 6-phosphate. UDP-glucose + alpha-D-Glucose 6-phosphate <=> UDP + alpha,alpha'-Trehalose 6-phosphate (R02737, EC 2.4.1.15). Catalysed by trehalose 6-phosphate synthase: BBJ41_06300, BBJ41_16820, BBJ41_21070.
alpha,alpha'-Trehalose 6-phosphate <=> alpha,alpha-Trehalose. alpha,alpha'-Trehalose 6-phosphate + H2O <=> alpha,alpha-Trehalose + Orthophosphate (R02778, EC 3.1.3.12). Catalysed by trehalose 6-phosphate phosphatase: BBJ41_06305.
UDP-glucose <=> Cellulose. UDP-glucose + Cellulose <=> UDP + Cellulose (R02889, EC 2.4.1.12). Catalysed by cellulose synthase (UDP-forming): BBJ41_05160, BBJ41_35665.
Cellobiose <=> D-Glucose. Cellobiose + H2O <=> 2 D-Glucose (R00306, EC 3.2.1.21). Catalysed by beta-glucosidase: BBJ41_19640.
Cellodextrin <=> Cellobiose. Cellodextrin + (n-2) H2O <=> (n-2) D-Glucose + Cellobiose (R02887, EC 3.2.1.21). Catalysed by beta-glucosidase: BBJ41_19640.
beta-D-Glucoside <=> D-Glucose. beta-D-Glucoside + H2O <=> D-Glucose + ROH (R03527, EC 3.2.1.21). Catalysed by beta-glucosidase: BBJ41_19640.
D-Glucuronolactone <=> D-Glucarate. D-Glucuronolactone + NAD+ + 2 H2O <=> D-Glucarate + NADH + H+ (R02957, EC 1.2.1.3). Catalysed by aldehyde dehydrogenase (NAD+): BBJ41_03200, BBJ41_16705, BBJ41_27060, BBJ41_29840, BBJ41_33740, BBJ41_37850, BBJ41_38025, BBJ41_38050, BBJ41_38165.
D-Glucarate <=> 5-Dehydro-4-deoxy-D-glucarate. D-Glucarate <=> 5-Dehydro-4-deoxy-D-glucarate + H2O (R02752, EC 4.2.1.40). Catalysed by glucarate dehydratase: BBJ41_06275, BBJ41_11140.
5-Dehydro-4-deoxy-D-glucarate <=> 2,5-Dioxopentanoate. 5-Dehydro-4-deoxy-D-glucarate <=> 2,5-Dioxopentanoate + H2O + CO2 (R02279, EC 4.2.1.41). Catalysed by 5-dehydro-4-deoxyglucarate dehydratase: BBJ41_26560.
5-Dehydro-4-deoxy-D-glucarate <=> 2-Hydroxy-3-oxopropanoate. 5-Dehydro-4-deoxy-D-glucarate <=> Pyruvate + 2-Hydroxy-3-oxopropanoate (R02754, EC 4.1.2.20). Catalysed by 2-dehydro-3-deoxyglucarate aldolase: BBJ41_13005.
D-Glucarate <=> 2-Dehydro-3-deoxy-D-glucarate. D-Glucarate <=> 2-Dehydro-3-deoxy-D-glucarate + H2O (R08056, EC 4.2.1.40). Catalysed by glucarate dehydratase: BBJ41_06275, BBJ41_11140.
2-Dehydro-3-deoxy-L-arabinonate <=> 2,5-Dioxopentanoate. 2-Dehydro-3-deoxy-L-arabinonate <=> 2,5-Dioxopentanoate + H2O (R02278, EC 4.2.1.43). Catalysed by 2-keto-3-deoxy-L-arabinonate dehydratase: BBJ41_21670.
L-Arabinono-1,4-lactone <=> L-Arabinonate. L-Arabinono-1,4-lactone + H2O <=> L-Arabinonate (R02526, EC 3.1.1.15). Catalysed by L-arabinonolactonase: BBJ41_27795.
O-Succinyl-L-homoserine <=> L-Homocysteine. O-Succinyl-L-homoserine + Hydrogen sulfide <=> L-Homocysteine + Succinate (R01288, EC 2.5.1.-). Catalysed by O-succinylhomoserine sulfhydrylase: BBJ41_18290.
Toluate <=> cis-1,2-Dihydroxy-4-methylcyclohexa-3,5-diene-1-carboxylate. Toluate + Oxygen + NADPH + H+ <=> cis-1,2-Dihydroxy-4-methylcyclohexa-3,5-diene-1-carboxylate + NADP+ (R05291, EC 1.14.12.-). Catalysed by benzoate/toluate 1,2-dioxygenase subunit alpha: BBJ41_36450; benzoate/toluate 1,2-dioxygenase subunit beta: BBJ41_36455; benzoate/toluate 1,2-dioxygenase reductase component: BBJ41_36460.
cis-1,2-Dihydroxy-4-methylcyclohexa-3,5-diene-1-carboxylate <=> 4-Methylcatechol. cis-1,2-Dihydroxy-4-methylcyclohexa-3,5-diene-1-carboxylate + NADP+ <=> 4-Methylcatechol + CO2 + NADPH + H+ (R05293, EC 1.3.1.67). Catalysed by dihydroxycyclohexadiene carboxylate dehydrogenase: benD.
Indole-3-acetaldehyde <=> Indole-3-acetate. Indole-3-acetaldehyde + NAD+ + H2O <=> Indole-3-acetate + NADH + H+ (R02678, EC 1.2.1.3). Catalysed by aldehyde dehydrogenase (NAD+): BBJ41_03200, BBJ41_16705, BBJ41_27060, BBJ41_29840, BBJ41_33740, BBJ41_37850, BBJ41_38025, BBJ41_38050, BBJ41_38165.
L-Tryptophan <=> (Indol-3-yl)acetamide. L-Tryptophan + Oxygen <=> (Indol-3-yl)acetamide + CO2 + H2O (R00679, EC 1.13.12.3). Catalysed by tryptophan 2-monooxygenase: BBJ41_18175.
(Indol-3-yl)acetamide <=> Indole-3-acetate. (Indol-3-yl)acetamide + H2O <=> Indole-3-acetate + Ammonia (R03096, EC 3.5.1.4, 3.5.1.-). Catalysed by amidase: BBJ41_11025, BBJ41_15450, amiE, BBJ41_21175, BBJ41_22735, BBJ41_30245, BBJ41_30840, BBJ41_32695, BBJ41_36825; indoleacetamide hydrolase: BBJ41_32675, BBJ41_35300.
3-Indoleacetonitrile <=> Indole-3-acetate. 3-Indoleacetonitrile + 2 H2O <=> Indole-3-acetate + Ammonia (R03093, EC 3.5.5.1). Catalysed by nitrilase: BBJ41_08725.
Phenylacetyl-CoA <=> Phenylacetic acid. Phenylacetyl-CoA + H2O <=> Phenylacetic acid + CoA (R09840, EC 3.1.2.-). Catalysed by acyl-CoA thioesterase: BBJ41_12460.
3-Oxoadipyl-CoA <=> 3-Oxoadipate. Succinyl-CoA + 3-Oxoadipate <=> Succinate + 3-Oxoadipyl-CoA (R02990, EC 2.8.3.6). Catalysed by 3-oxoadipate CoA-transferase, alpha subunit: BBJ41_28270; 3-oxoadipate CoA-transferase, beta subunit: BBJ41_28275.
3-Oxoadipate <=> 2-Maleylacetate. 3-Oxoadipate + NAD+ <=> 2-Maleylacetate + NADH + H+ (R02988, EC 1.3.1.32). Catalysed by maleylacetate reductase: BBJ41_05395, BBJ41_29845, BBJ41_36165.
3-Oxoadipate <=> 2-Maleylacetate. 3-Oxoadipate + NADP+ <=> 2-Maleylacetate + NADPH + H+ (R02989, EC 1.3.1.32). Catalysed by maleylacetate reductase: BBJ41_05395, BBJ41_29845, BBJ41_36165.
3,4-Dihydroxyphenylacetaldehyde <=> 3,4-Dihydroxyphenylacetate. 3,4-Dihydroxyphenylacetaldehyde + NAD+ + H2O <=> 3,4-Dihydroxyphenylacetate + NADH + H+ (R03300, EC 1.2.1.39). Catalysed by phenylacetaldehyde dehydrogenase: BBJ41_23555, BBJ41_25360.
L-Formylkynurenine <=> Formylanthranilate. L-Formylkynurenine + H2O <=> Formylanthranilate + L-Alanine (R03936, EC 3.7.1.3). Catalysed by kynureninase: BBJ41_15915, BBJ41_33935.
Formylanthranilate <=> Anthranilate. Formylanthranilate + H2O <=> Formate + Anthranilate (R00988, EC 3.5.1.9). Catalysed by arylformamidase: BBJ41_03535; arylformamidase: BBJ41_15920.
Anthranilate <=> L-Kynurenine. L-Kynurenine + H2O <=> Anthranilate + L-Alanine (R00987, EC 3.7.1.3). Catalysed by kynureninase: BBJ41_15915, BBJ41_33935.
3-Hydroxyanthranilate <=> Cinnavalininate. 2 3-Hydroxyanthranilate + 4 Oxygen <=> Cinnavalininate + 2 Superoxide + 2 Hydrogen peroxide + 2 H+ (R02670, EC 1.11.1.21, 1.11.1.6). Catalysed by catalase: BBJ41_09655, BBJ41_32415; catalase-peroxidase: BBJ41_08610.
Nicotinate D-ribonucleotide <=> Nicotinate. Nicotinate D-ribonucleotide + Diphosphate + ADP + Orthophosphate <=> Nicotinate + 5-Phospho-alpha-D-ribose 1-diphosphate + ATP + H2O + H+ (R01724, EC 6.3.4.21). Catalysed by nicotinate phosphoribosyltransferase: BBJ41_06635.
Nicotinate <=> Nicotinamide. Nicotinamide + H2O <=> Nicotinate + Ammonia (R01268, EC 3.5.1.19). Catalysed by nicotinamidase/pyrazinamidase: BBJ41_02425.
Nicotinate D-ribonucleotide <=> Nicotinate D-ribonucleoside. Nicotinate D-ribonucleotide + H2O <=> Nicotinate D-ribonucleoside + Orthophosphate (R03346, EC 3.1.3.5). Catalysed by 5'/3'-nucleotidase: BBJ41_02880, BBJ41_28970.
NAD+ <=> NADP+. ATP + NAD+ <=> ADP + NADP+ (R00104, EC 2.7.1.23). Catalysed by NAD+ kinase: BBJ41_08525.
NAD+ <=> NADP+. NADPH + NAD+ + H+ <=> NADP+ + NADH + H+ (R13176, EC 7.1.1.1). Catalysed by proton-translocating NAD(P)+ transhydrogenase subunit alpha: BBJ41_08740, BBJ41_08745; proton-translocating NAD(P)+ transhydrogenase subunit beta: BBJ41_08735, pntB (BBJ41_35070).
dGDP <=> dGTP. dGTP + Pyruvate <=> dGDP + Phosphoenolpyruvate (R01858, EC 2.7.1.40). Catalysed by pyruvate kinase: BBJ41_15670.
dGDP <=> dGMP. ATP + dGMP <=> ADP + dGDP (R02090, EC 2.7.4.8). Catalysed by guanylate kinase: BBJ41_07200.
dCDP <=> dCMP. ATP + dCMP <=> ADP + dCDP (R01665, EC 2.7.4.25). Catalysed by CMP/dCMP kinase: BBJ41_06925.
Links Enzyme N6-(lipoyl)lysine + 4-Methyl-2-oxopentanoate and [Dihydrolipoyllysine-residue (2-methylpropanoyl)transferase] S-(3-methylbutanoyl)dihydrolipoyllysine. 4-Methyl-2-oxopentanoate + Enzyme N6-(lipoyl)lysine <=> [Dihydrolipoyllysine-residue (2-methylpropanoyl)transferase] S-(3-methylbutanoyl)dihydrolipoyllysine + CO2 (R01702, EC 1.2.4.4). Catalysed by 2-oxoisovalerate dehydrogenase E1 component subunit alpha: BBJ41_05925; 2-oxoisovalerate dehydrogenase E1 component subunit beta: BBJ41_05920.
L-Alanine <=> Pyruvate. L-Alanine + NAD+ + H2O <=> Pyruvate + Ammonia + NADH + H+ (R00396, EC 1.4.1.1). Catalysed by alanine dehydrogenase: BBJ41_19810.
L-Alanine <=> D-Alanine (R00401, EC 5.1.1.1). Catalysed by alanine racemase: BBJ41_01720, BBJ41_19005, BBJ41_25240.
(1R,6S)-1,6-Dihydroxycyclohexa-2,4-diene-1-carboxylate <=> Benzoate. Benzoate + NADPH + H+ + Oxygen <=> (1R,6S)-1,6-Dihydroxycyclohexa-2,4-diene-1-carboxylate + NADP+ (R05622, EC 1.14.12.10). Catalysed by benzoate/toluate 1,2-dioxygenase subunit alpha: BBJ41_36450; benzoate/toluate 1,2-dioxygenase subunit beta: BBJ41_36455; benzoate/toluate 1,2-dioxygenase reductase component: BBJ41_36460.
2,3-Dihydroxytoluene <=> 2-Hydroxy-6-keto-2,4-heptadienoate. 2,3-Dihydroxytoluene + Oxygen <=> 2-Hydroxy-6-keto-2,4-heptadienoate (R04089, EC 1.13.11.2). Catalysed by catechol 2,3-dioxygenase: BBJ41_10495.
Formate <=> CO2. Formate + NAD+ <=> H+ + CO2 + NADH (R00519, EC 1.17.1.9). Catalysed by formate dehydrogenase: BBJ41_36330; formate dehydrogenase major subunit: BBJ41_07005, BBJ41_18365, BBJ41_18370; formate dehydrogenase iron-sulfur subunit: BBJ41_07000, BBJ41_18375; formate dehydrogenase subunit delta: BBJ41_07010; formate dehydrogenase subunit gamma: BBJ41_06995, BBJ41_18380.
Formyl-CoA + Oxalate <=> Oxalyl-CoA + Formate. Formyl-CoA + Oxalate <=> Formate + Oxalyl-CoA (R07290, EC 2.8.3.16). Catalysed by formyl-CoA transferase: BBJ41_02875.
Formate <=> Oxalate. Oxalate <=> Formate + CO2 (R00522, EC 4.1.1.2). Catalysed by oxalate decarboxylase: BBJ41_22255.
L-Citrulline <=> L-Arginine. L-Arginine + H2O <=> L-Citrulline + Ammonia (R00552, EC 3.5.3.6). Catalysed by arginine deiminase: BBJ41_37175.
4-Guanidinobutanamide <=> 4-Guanidinobutanoate. 4-Guanidinobutanamide + H2O <=> 4-Guanidinobutanoate + Ammonia (R03180, EC 3.5.1.4). Catalysed by amidase: BBJ41_11025, BBJ41_15450, amiE, BBJ41_21175, BBJ41_22735, BBJ41_30245, BBJ41_30840, BBJ41_32695, BBJ41_36825.
4-Guanidinobutanoate <=> 4-Aminobutanoate. 4-Guanidinobutanoate + H2O <=> 4-Aminobutanoate + Urea (R01990, EC 3.5.3.7). Catalysed by guanidinobutyrase: BBJ41_26355, BBJ41_29565.
L-Arginine <=> D-Arginine (R00567, EC 5.1.1.10). Catalysed by amino-acid racemase: BBJ41_00325.
D-Arginine <=> 5-Guanidino-2-oxopentanoate. D-Arginine + 2-Oxo acid <=> 5-Guanidino-2-oxopentanoate + D-Amino acid (R02924, EC 2.6.1.21). Catalysed by D-alanine transaminase: BBJ41_14190.
Indole <=> L-Tryptophan. L-Serine + Indole <=> L-Tryptophan + H2O (R00674, EC 4.2.1.20). Catalysed by tryptophan synthase alpha chain: BBJ41_18260; tryptophan synthase beta chain: BBJ41_18250.
3-Dehydroshikimate <=> Shikimate. Shikimate + NAD+ <=> 3-Dehydroshikimate + NADH + H+ (R06847, EC 1.1.1.24). Catalysed by quinate/shikimate dehydrogenase (NAD+): BBJ41_26485.
Pyridoxal phosphate <=> Pyridoxamine phosphate. Pyridoxamine phosphate + H2O + Oxygen <=> Pyridoxal phosphate + Ammonia + Hydrogen peroxide (R00277, EC 1.4.3.5). Catalysed by pyridoxamine 5'-phosphate oxidase: BBJ41_15965, BBJ41_30165.
Pyridoxamine phosphate <=> Pyridoxamine. ATP + Pyridoxamine <=> ADP + Pyridoxamine phosphate (R02493, EC 2.7.1.35). Catalysed by pyridoxine kinase: BBJ41_06255.
D-Glucono-1,5-lactone <=> D-Glucose. D-Glucose + Quinone <=> D-Glucono-1,5-lactone + Hydroquinone (R00305, EC 1.1.5.9). Catalysed by glucose dehydrogenase: BBJ41_21970, BBJ41_22095.
D-Gluconic acid <=> 6-Phospho-D-gluconate. ATP + D-Gluconic acid <=> ADP + 6-Phospho-D-gluconate (R01737, EC 2.7.1.12). Catalysed by gluconokinase: BBJ41_08935.
2-Dehydro-3-deoxy-D-gluconate <=> (4S)-4,6-Dihydroxy-2,5-dioxohexanoate. 2-Dehydro-3-deoxy-D-gluconate + NAD+ <=> (4S)-4,6-Dihydroxy-2,5-dioxohexanoate + NADH + H+ (R01542, EC 1.1.1.127). Catalysed by 2-dehydro-3-deoxy-D-gluconate 5-dehydrogenase: BBJ41_25540, BBJ41_28650.
Tryptamine <=> Indole-3-acetaldehyde. Tryptamine + H2O + Oxygen <=> Indole-3-acetaldehyde + Ammonia + Hydrogen peroxide (R02173, EC 1.4.3.4). Catalysed by monoamine oxidase: BBJ41_34945, BBJ41_34965.
Androstenedione <=> Androsta-1,4-diene-3,17-dione. Androstenedione + Acceptor <=> Androsta-1,4-diene-3,17-dione + Reduced acceptor (R09884, EC 1.3.99.4). Catalysed by 3-oxosteroid 1-dehydrogenase: BBJ41_21525, BBJ41_35430.
Androsta-1,4-diene-3,17-dione <=> 9alpha-Hydroxyandrosta-1,4-diene-3,17-dione. Androsta-1,4-diene-3,17-dione + 2 Reduced ferredoxin + 2 H+ + Oxygen <=> 9alpha-Hydroxyandrosta-1,4-diene-3,17-dione + 2 Oxidized ferredoxin + H2O (R09860, EC 1.14.15.30). Catalysed by 3-ketosteroid 9alpha-monooxygenase subunit A: BBJ41_21390, BBJ41_35425; 3-ketosteroid 9alpha-monooxygenase subunit B: BBJ41_21510.
3-Hydroxy-9,10-secoandrosta-1,3,5(10)-triene-9,17-dione <=> 3,4-Dihydroxy-9,10-secoandrosta-1,3,5(10)-triene-9,17-dione. 3-Hydroxy-9,10-secoandrosta-1,3,5(10)-triene-9,17-dione + Reduced FMN + Oxygen <=> 3,4-Dihydroxy-9,10-secoandrosta-1,3,5(10)-triene-9,17-dione + FMN + H2O (R09819, EC 1.14.14.12). Catalysed by 3-hydroxy-9,10-secoandrosta-1,3,5(10)-triene-9,17-dione monooxygenase: BBJ41_21530.
3,4-Dihydroxy-9,10-secoandrosta-1,3,5(10)-triene-9,17-dione <=> 3-Hydroxy-5,9,17-trioxo-4,5:9,10-disecoandrosta-1(10),2-dien-4-oate. 3,4-Dihydroxy-9,10-secoandrosta-1,3,5(10)-triene-9,17-dione + Oxygen <=> 3-Hydroxy-5,9,17-trioxo-4,5:9,10-disecoandrosta-1(10),2-dien-4-oate (R04597, EC 1.13.11.25). Catalysed by 3,4-dihydroxy-9,10-secoandrosta-1,3,5(10)-triene-9,17-dione 4,5-dioxygenase: BBJ41_21475.
3-Hydroxy-5,9,17-trioxo-4,5:9,10-disecoandrosta-1(10),2-dien-4-oate <=> 3-[(3aS,4S,7aS)-7a-Methyl-1,5-dioxo-octahydro-1H-inden-4-yl]propanoate. 3-Hydroxy-5,9,17-trioxo-4,5:9,10-disecoandrosta-1(10),2-dien-4-oate + H2O <=> 3-[(3aS,4S,7aS)-7a-Methyl-1,5-dioxo-octahydro-1H-inden-4-yl]propanoate + (2Z,4Z)-2-Hydroxyhexa-2,4-dienoate (R09883, EC 3.7.1.17). Catalysed by 4,5:9,10-diseco-3-hydroxy-5,9,17-trioxoandrosta-1(10),2-diene-4-oate hydrolase: BBJ41_21320, BBJ41_34095.
3-[(3aS,4S,7aS)-7a-Methyl-1,5-dioxo-octahydro-1H-inden-4-yl]propanoate <=> 3-[(3aS,4S,7aS)-7a-Methyl-1,5-dioxo-octahydro-1H-inden-4-yl]propanoyl-CoA. ATP + 3-[(3aS,4S,7aS)-7a-Methyl-1,5-dioxo-octahydro-1H-inden-4-yl]propanoate + CoA <=> AMP + Diphosphate + 3-[(3aS,4S,7aS)-7a-Methyl-1,5-dioxo-octahydro-1H-inden-4-yl]propanoyl-CoA (R10769, EC 6.2.1.41). Catalysed by HIP---CoA ligase: BBJ41_21505.
Thymine <=> Thymidine. Thymidine + Orthophosphate <=> Thymine + 2-Deoxy-D-ribose 1-phosphate (R01570, EC 2.4.2.2, 2.4.2.4). Catalysed by thymidine phosphorylase: BBJ41_34850; purine/pyrimidine-nucleoside phosphorylase: BBJ41_22055.
dTTP <=> dTMP. dTTP + H2O <=> dTMP + Diphosphate (R11323, EC 3.6.1.-). Catalysed by nucleoside triphosphate pyrophosphatase: BBJ41_17450.
Thymidine <=> dTMP. dTMP + H2O <=> Thymidine + Orthophosphate (R01569, EC 3.1.3.5). Catalysed by 5'/3'-nucleotidase: BBJ41_02880, BBJ41_28970.
Toluene <=> o-Cresol. Toluene + Oxygen + NADH + H+ <=> o-Cresol + NAD+ + H2O (R03560, EC 1.14.13.243). Catalysed by phenol/toluene 2-monooxygenase (NADH) P3/A3: BBJ41_10475; phenol/toluene 2-monooxygenase (NADH) P1/A1: BBJ41_10465; phenol/toluene 2-monooxygenase (NADH) P2/A2: BBJ41_10470; phenol/toluene 2-monooxygenase (NADH) P4/A4: BBJ41_10480; phenol/toluene 2-monooxygenase (NADH) P5/A5: BBJ41_10485; phenol/toluene 2-monooxygenase (NADH) P0/A0: BBJ41_10460.
o-Cresol <=> 2,3-Dihydroxytoluene. o-Cresol + Oxygen + NADH + H+ <=> 2,3-Dihydroxytoluene + NAD+ + H2O (R03608, EC 1.14.13.243). Catalysed by phenol/toluene 2-monooxygenase (NADH) P3/A3: BBJ41_10475; phenol/toluene 2-monooxygenase (NADH) P1/A1: BBJ41_10465; phenol/toluene 2-monooxygenase (NADH) P2/A2: BBJ41_10470; phenol/toluene 2-monooxygenase (NADH) P4/A4: BBJ41_10480; phenol/toluene 2-monooxygenase (NADH) P5/A5: BBJ41_10485; phenol/toluene 2-monooxygenase (NADH) P0/A0: BBJ41_10460.
Toluene <=> 4-Cresol. Toluene + NADH + H+ + Oxygen <=> 4-Cresol + NAD+ + H2O (R05666, EC 1.14.13.236). Catalysed by toluene monooxygenase system protein A: BBJ41_10535; toluene monooxygenase system protein B: BBJ41_10540; toluene monooxygenase system ferredoxin subunit: BBJ41_10545; toluene monooxygenase system protein D: BBJ41_10550; toluene monooxygenase system protein E: BBJ41_10555.
7,8-Diaminononanoate <=> 8-Amino-7-(carboxyamino)nonanoate. 7,8-Diaminononanoate + CO2 <=> 8-Amino-7-(carboxyamino)nonanoate (R12933, EC 6.3.3.3). Catalysed by dethiobiotin synthetase: BBJ41_13985.
3-Hydroxypimeloyl-CoA <=> 3-Oxopimeloyl-CoA. 3-Hydroxypimeloyl-CoA + NAD+ <=> 3-Oxopimeloyl-CoA + NADH + H+ (R05305, EC 1.1.1.35). Catalysed by 3-hydroxyacyl-CoA dehydrogenase: BBJ41_02420, BBJ41_14245, BBJ41_15175.
3-Oxopimeloyl-CoA <=> Glutaryl-CoA. 3-Oxopimeloyl-CoA + CoA <=> Glutaryl-CoA + Acetyl-CoA (R05586, EC 2.3.1.16). Catalysed by acetyl-CoA acyltransferase: BBJ41_15180.
Biotin <=> Biotinyl-5'-AMP. ATP + Biotin <=> Diphosphate + Biotinyl-5'-AMP (R01074, EC 6.3.4.15). Catalysed by BirA family transcriptional regulator, biotin operon repressor / biotin---[acetyl-CoA-carboxylase] ligase: BBJ41_14130.
Biotinyl-5'-AMP <=> Holo-[carboxylase]. Biotinyl-5'-AMP + Apo-[carboxylase] <=> AMP + Holo-[carboxylase] (R05145, EC 6.3.4.15). Catalysed by BirA family transcriptional regulator, biotin operon repressor / biotin---[acetyl-CoA-carboxylase] ligase: BBJ41_14130.
(S)-Allantoin <=> (R)(-)-Allantoin (R03925, EC 5.1.99.3). Catalysed by allantoin racemase: BBJ41_02090, BBJ41_18700.
(S)-Ureidoglycine <=> (S)-Ureidoglycolate. (S)-Ureidoglycine + H2O <=> (S)-Ureidoglycolate + Ammonia (R05554, EC 3.5.3.26). Catalysed by (S)-ureidoglycine aminohydrolase: BBJ41_27070.
(S)-Ureidoglycolate <=> Urea. (S)-Ureidoglycolate <=> Glyoxylate + Urea (R00776, EC 4.3.2.3). Catalysed by ureidoglycolate lyase: BBJ41_02110, BBJ41_09010.
Urea <=> Urea-1-carboxylate. ATP + Urea + HCO3- <=> ADP + Orthophosphate + Urea-1-carboxylate (R00774, EC 6.3.4.6). Catalysed by urea/guanidine carboxylase: BBJ41_13955, BBJ41_37545.
Urea-1-carboxylate <=> CO2. Urea-1-carboxylate + H2O <=> 2 CO2 + 2 Ammonia (R00005, EC 3.5.1.54). Catalysed by allophanate hydrolase: BBJ41_37540.
Urea <=> HCO3-. Urea + 2 H2O <=> HCO3- + 2 Ammonia (R13420, EC 3.5.1.5). Catalysed by urease subunit alpha: BBJ41_07645; urease subunit beta: BBJ41_07640; urease subunit gamma: BBJ41_07635.
HCO3- <=> CO2. HCO3- + H+ <=> CO2 + H2O (R10092, EC 4.2.1.1). Catalysed by carbonic anhydrase: BBJ41_14015, BBJ41_17660, BBJ41_29425.
7,8-Dihydrobiopterin <=> Biopterin. 7,8-Dihydrobiopterin + NADP+ <=> Biopterin + NADPH + H+ (R12644, EC 1.5.1.33). Catalysed by pteridine reductase: BBJ41_28250.
Tetrahydrobiopterin <=> Biopterin. Tetrahydrobiopterin + 2 NADP+ <=> Biopterin + 2 NADPH + 2 H+ (R01812, EC 1.5.1.33). Catalysed by pteridine reductase: BBJ41_28250.
Tetrahydrobiopterin <=> 4a-Hydroxytetrahydrobiopterin. L-Phenylalanine + Tetrahydrobiopterin + Oxygen <=> L-Tyrosine + 4a-Hydroxytetrahydrobiopterin (R07211, EC 1.14.16.1). Catalysed by phenylalanine-4-hydroxylase: BBJ41_09975.
4a-Hydroxytetrahydrobiopterin <=> Dihydrobiopterin. 4a-Hydroxytetrahydrobiopterin <=> Dihydrobiopterin + H2O (R04734, EC 4.2.1.96). Catalysed by 4a-hydroxytetrahydrobiopterin dehydratase: BBJ41_09970.
Tetrahydrobiopterin <=> 7,8-Dihydrobiopterin. Tetrahydrobiopterin + NADP+ <=> 7,8-Dihydrobiopterin + NADPH + H+ (R11765, EC 1.5.1.3, 1.5.1.33). Catalysed by dihydrofolate reductase: BBJ41_06730; pteridine reductase: BBJ41_28250.
L-Ornithine <=> L-Proline. L-Ornithine <=> L-Proline + Ammonia (R00671, EC 4.3.1.12). Catalysed by ornithine cyclodeaminase: BBJ41_30645.
O-Acetyl-L-serine <=> S-Sulfo-L-cysteine. O-Acetyl-L-serine + Thiosulfate <=> S-Sulfo-L-cysteine + Acetate (R03132, EC 2.5.1.144). Catalysed by S-sulfo-L-cysteine synthase (O-acetyl-L-serine-dependent): BBJ41_06880.
Naringenin <=> Naringenin 7-O-beta-D-glucoside. Naringenin 7-O-beta-D-glucoside + H2O <=> Naringenin + beta-D-Glucose (R13081, EC 3.2.1.21). Catalysed by beta-glucosidase: BBJ41_19640.
Tyramine <=> 4-Hydroxyphenylacetaldehyde. Tyramine + H2O + Oxygen <=> 4-Hydroxyphenylacetaldehyde + Ammonia + Hydrogen peroxide (R02382, EC 1.4.3.4). Catalysed by monoamine oxidase: BBJ41_34945, BBJ41_34965.
(S)-4-Hydroxymandelonitrile <=> Dhurrin. Dhurrin + H2O <=> (S)-4-Hydroxymandelonitrile + beta-D-Glucose (R10035, EC 3.2.1.21). Catalysed by beta-glucosidase: BBJ41_19640.
Reduced FMN <=> FMN. Reduced FMN + NADP+ <=> FMN + NADPH + H+ (R05706, EC 1.5.1.38). Catalysed by FMN reductase: BBJ41_26010, BBJ41_34250.
Reduced FMN <=> Dimethylbenzimidazole. Reduced FMN + Oxygen <=> Dimethylbenzimidazole + D-Erythrose 4-phosphate + H2O (R09083, EC 1.13.11.79). Catalysed by 5,6-dimethylbenzimidazole synthase: BBJ41_08055.
Reduced FMN <=> Prenylated FMNH2. Dimethylallyl phosphate + Reduced FMN <=> Prenylated FMNH2 + Orthophosphate (R11225, EC 2.5.1.129). Catalysed by flavin prenyltransferase: BBJ41_12305, BBJ41_25085.
2-Hydroxyhepta-2,4-dienedioate <=> 2,4-Dihydroxyhept-2-enedioate. 2-Hydroxyhepta-2,4-dienedioate + H2O <=> 2,4-Dihydroxyhept-2-enedioate (R06897, EC 4.2.1.-). Catalysed by 2-oxo-hept-3-ene-1,7-dioate hydratase: BBJ41_19895.
2-Oxohept-3-enedioate <=> 2,4-Dihydroxyhept-2-enedioate. 2-Oxohept-3-enedioate + H2O <=> 2,4-Dihydroxyhept-2-enedioate (R04132, EC 4.2.1.-). Catalysed by 2-oxo-hept-3-ene-1,7-dioate hydratase: BBJ41_19895.
L-Ribulose 5-phosphate <=> L-Ribulose. ATP + L-Ribulose <=> ADP + L-Ribulose 5-phosphate (R02439, EC 2.7.1.16). Catalysed by ribulokinase: BBJ41_23765.
Methylamine <=> Formaldehyde. Methylamine + H2O + 2 Amicyanin <=> Formaldehyde + Ammonia + 2 Reduced amicyanin + 2 H+ (R00606, EC 1.4.9.1). Catalysed by methylamine dehydrogenase light chain: BBJ41_25375, BBJ41_34670; methylamine dehydrogenase heavy chain: BBJ41_25390, BBJ41_34655.
Formaldehyde <=> Formate. Formaldehyde + NAD+ + H2O <=> Formate + NADH + H+ (R00604, EC 1.2.1.46). Catalysed by glutathione-independent formaldehyde dehydrogenase: BBJ41_25535.
S-(Hydroxymethyl)glutathione <=> S-Formylglutathione. S-(Hydroxymethyl)glutathione + NAD+ <=> S-Formylglutathione + NADH + H+ (R06983, EC 1.1.1.284). Catalysed by S-(hydroxymethyl)glutathione dehydrogenase / alcohol dehydrogenase: BBJ41_15785, BBJ41_37820.
S-Formylglutathione <=> Formate. S-Formylglutathione + H2O <=> Formate + Glutathione (R00527, EC 3.1.2.12). Catalysed by S-formylglutathione hydrolase: BBJ41_15790.
